Path2Models BMID000000142824: Nicotinate and nicotinamide metabolism
Organism: Neisseria meningitidis serogroup B (strain M01-240149)
15 reactions and 12 genes.
The model assigns no subsystems; reactions are grouped by the KEGG pathway of their KEGG reaction, so a group may be only a fragment of its pathway. Arrows are two-way because the pipeline did not curate directions.

- H(+) + hydrogen peroxide + Iminoaspartate <=> dioxygen + L-aspartate(1-) in the intracellular. L-aspartate:oxygen oxidoreductase (EC 1.4.3.16), encoded by NMBM01240149_1695.
- H(+) + H(+) + Iminoaspartate + NADPH <=> L-aspartate(1-) + NADP(+) in the intracellular. L-aspartate:NADP+ oxidoreductase (deaminating) (EC 1.4.1.21), encoded by NMBM01240149_1695.
- H(+) + H(+) + NADH(2-) + Iminoaspartate <=> L-aspartate(1-) + NAD(+) in the intracellular. L-aspartate:NAD+ oxidoreductase (deaminating) (EC 1.4.1.21), encoded by NMBM01240149_1695.
- H(+) + diphosphate(3-) + AMP + NAD(+) <=> NH4(+) + ATP + deamido-NAD(2-) in the intracellular. deamido-NAD+:ammonia ligase (AMP-forming) (EC 6.3.1.5, 6.3.5.1), encoded by NMBM01240149_0791.
- H(+) + nicotinate beta-D-ribonucleotide + ATP <=> diphosphate(3-) + deamido-NAD(2-) in the intracellular. ATP:nicotinamide-nucleotide adenylyltransferase (EC 2.7.7.1, 2.7.7.18), encoded by NMBM01240149_0158.
- H2O + ATP + deamido-NAD(2-) + L-glutamine zwitterion <=> H(+) + diphosphate(3-) + AMP + NAD(+) + L-glutamate in the intracellular. Deamido-NAD+:L-glutamine amido-ligase (AMP-forming) (EC 6.3.1.5, 6.3.5.1), encoded by NMBM01240149_0791.
- H(+) + ATP + beta-nicotinamide D-ribonucleotide <=> diphosphate(3-) + NAD(+) in the intracellular. ATP:nicotinamide-nucleotide adenylyltransferase (EC 2.7.7.1, 2.7.7.18), encoded by NMBM01240149_0158.
- H(+) + NADP(+) + ADP <=> ATP + NAD(+) in the intracellular. ATP:NAD+ 2'-phosphotransferase (EC 2.7.1.23), encoded by NMBM01240149_1284 or NMBM01240149_1109 or NMBM01240149_1111.
- NADPH + NAD(+) <=> NADH(2-) + NADP(+) in the intracellular. NADPH:NAD+ oxidoreductase (EC 1.6.1.1, 1.6.1.2), encoded by NMBM01240149_1109 or NMBM01240149_1111 or NMBM01240149_1284.
- 2 H(+) + 5-phosphoribosyl diphosphate + quinolinate(2-) <=> diphosphate(3-) + CO(2) + nicotinate beta-D-ribonucleotide in the intracellular. Nicotinate-nucleotide:pyrophosphate phosphoribosyltransferase (carboxylating) (EC 2.4.2.19), encoded by NMBM01240149_1692.
- nicotinate beta-D-ribonucleotide + H2O <=> beta-D-ribosylnicotinate + phosphate in the intracellular. Nicotinate D-ribonucleotide phosphohydrolase (EC 3.1.3.5), encoded by NMBM01240149_0172 or NMBM01240149_0685.
- H(+) + nicotinate + 5-phosphoribosyl diphosphate <=> diphosphate(3-) + nicotinate beta-D-ribonucleotide in the intracellular. Nicotinate D-ribonucleotide:diphosphate phosphoribosyltransferase (EC 2.4.2.11), encoded by NMBM01240149_0662.
- H2O + nicotinamide <=> NH4(+) + nicotinate in the intracellular. Nicotinamide amidohydrolase (EC 3.5.1.19), encoded by NMBM01240149_2055.
- Iminoaspartate + glycerone phosphate <=> 2 H2O + quinolinate(2-) + phosphate in the intracellular. glycerone phosphate:iminosuccinate alkyltransferase (cyclizing) (EC 2.5.1.72), encoded by NMBM01240149_1694.
- H2O + beta-nicotinamide D-ribonucleotide <=> beta-nicotinamide D-riboside + phosphate in the intracellular. Nicotinamide ribonucleotide phosphohydrolase (EC 3.1.3.5), encoded by NMBM01240149_0172 or NMBM01240149_0685.

Genes: NMBM01240149_1695, NMBM01240149_1694, NMBM01240149_1692, NMBM01240149_0172, NMBM01240149_0685, NMBM01240149_0158, NMBM01240149_0791, NMBM01240149_0662, NMBM01240149_2055, NMBM01240149_1284, NMBM01240149_1109, NMBM01240149_1111